UMP biosynthesis III in an organism or community that the file does not name
Subsystem of SRR22360830_bin.16 (ParkinsonLab/Chicken_microbiome), a genome-scale metabolic model of an organism or community that the file does not name. It holds 4 reactions and 3 genes.

reaction | equation | compartment | EC | gene rule | PMID
rxn01362_c0: Orotidine-5'-phosphate:diphosphate phospho-alpha-D-ribosyl-transferase | PRPP + Orotate => PPi + H+ + Orotidylic acid | cytosol | 2.4.2.10 | k141_62406_1779_1117 | -
rxn00710_c0: orotidine-5'-phosphate carboxy-lyase (UMP-forming) | H+ + Orotidylic acid => UMP + CO2 | cytosol | 4.1.1.23 | k141_19432_1971_1081 | -
rxn01465_c0: (S)-Dihydroorotate amidohydrolase | H2O + S-Dihydroorotate <=> H+ + N-Carbamoyl-L-aspartate | cytosol | 3.5.2.3 | k141_19432_3300_2032 | -
rxn11759_c0: 5-fluorouridine monophosphate:diphosphate phospho-alpha-D-ribosyl-transferase | PRPP + 5-FU => PPi + 5-Fluorouridine monophosphate | cytosol | 2.4.2.10 | k141_62406_1779_1117 | -

Genes: k141_19432_1971_1081, k141_62406_1779_1117, k141_19432_3300_2032